Organism: Escherichia coli
Category: Metabolic

Description:
Phospholipids are membrane components in E. coli. The major phospholipids of E. coli are phosphatidylethanolamine, phosphatidylglycerol and cardiolipin. All phospholipids contain sn-glycerol-3-phosphate esterified with fatty acids at the sn-1 and sn-2 positions. The reaction starts from a glycerone phosphate (dihydroxyacetone phosphate) produced in glycolysis. The glycerone phosphate is transformed to a sn-glycerol 3-phosphate (glycerol 3 phosphate) by NADPH driven glycerol-3-phosphate dehydrogenase. Sn-glycerol 3-phosphate is transformed to a 1-acyl-sn-glycerol 3-phosphate(1-oleyl-2-lyso-phosphatidate , 1-palmitoylglycerol 3-phosphate , 1-stearoyl-sn-glycerol 3-phosphate). This can be achieve by a sn-glycerol-3-phosphate 1-0-acyltransferase that interacts either with a long-chain acyl-CoA or with an acyl-[acp]. The 1-acyl-sn-glycerol 3-phosphate is transformed into a 1,2-diacyl-sn-glycerol 3-phosphate through a 1-acylglycerol-3-phosphate O-acyltransferase. This compound is then converted into a CPD-diacylglycerol through a CTP (phosphatidate cytididyltransferase. CPD-diacylglycerol can be transformed either to a L-1-phosphatidylserine or a L-1-phosphatidylglycerol-phosphate through a phosphatidylserine synthase or a phosphatidylglycerophosphate synthase respectively. The L-1-phosphatidylserine transforms into L-1-phosphatidylethanolamine through a phosphatidylserine decarboxylase, o the other hand L-1-phosphatidylglycerol-phosphate gets transformed into a L-1-phosphatidyl-glycerol through a phosphatidylglycerophosphatase. These 2 products combines produce a cardiolipin and a ethanolamine. The L-1 phosphatidyl-glycerol can also interact with cardiolipin synthase resulting in a glycerol and a cardiolipin.

References:
PMID 26443744

Pathway: Phospholipid Biosynthesis CL(12:0/12:0/16:1(11Z)/20:1(13Z)) (PW757508)